# Cardiolipin Biosynthesis CL(14:0/16:1(9Z)/18:2(9Z,12Z)/18:2(9Z,12Z)) (SMP0082945, PW083963)

Organism: Caenorhabditis elegans
Category: Metabolic

## Description
Cardiolipin (CL) is an important component of the inner mitochondrial membrane where it constitutes about 20% of the total lipid composition. It is essential for the optimal function of numerous enzymes that are involved in mitochondrial energy metabolism (Wikipedia). Cardiolipin biosynthesis occurs mainly in the mitochondria, but there also exists an alternative synthesis route for CDP-diacylglycerol that takes place in the endoplasmic reticulum. This second route may supplement this pathway. All membrane-localized enzymes are coloured dark green in the image. First, dihydroxyacetone phosphate (or glycerone phosphate) from glycolysis is used by the cytosolic enzyme glycerol-3-phosphate dehydrogenase [NAD(+)] to synthesize sn-glycerol 3-phosphate. Second, the mitochondrial outer membrane enzyme glycerol-3-phosphate acyltransferase esterifies an acyl-group to the sn-1 position of sn-glycerol 3-phosphate to form 1-acyl-sn-glycerol 3-phosphate (lysophosphatidic acid or LPA). Third, the enzyme 1-acyl-sn-glycerol-3-phosphate acyltransferase converts LPA into phosphatidic acid (PA or 1,2-diacyl-sn-glycerol 3-phosphate) by esterifying an acyl-group to the sn-2 position of the glycerol backbone. PA is then transferred to the inner mitochondrial membrane to continue cardiolipin synthesis. Fourth, magnesium-dependent phosphatidate cytidylyltransferase catalyzes the conversion of PA into CDP-diacylglycerol. Fifth, CDP-diacylglycerol--glycerol-3-phosphate 3-phosphatidyltransferase synthesizes phosphatidylglycerophosphate (PGP). Sixth, phosphatidylglycerophosphatase and protein-tyrosine phosphatase dephosphorylates PGP to form phosphatidylglycerol (PG). Last, cardiolipin synthase catalyzes the synthesis of cardiolipin by transferring a phosphatidyl group from a second CDP-diacylglycerol to PG.

## Proteins
Probable glycerol-3-phosphate dehydrogenase 2 (gpdh-2, P34517); Probable cardiolipin synthase (CMP-forming) (crls-1, O01916); Uncharacterized protein (F13D11.3, Q19388); CDP-diacylglycerol--glycerol-3-phosphate 3-phosphatidyltransferase (pgs-1, Q9BL79); Phosphatidate cytidylyltransferase (cdgs-1, P53439); Putative 1-acyl-sn-glycerol-3-phosphate acyltransferase acl-1 (acl-1, Q93841); Probable glycerol-3-phosphate acyltransferase, mitochondrial (acl-6, Q22949)

## Metabolites
CDP-DG(14:0/16:1(9Z)); CDP-DG(18:2(9Z,12Z)/18:2(9Z,12Z)); CL(14:0/16:1(9Z)/18:2(9Z,12Z)/18:2(9Z,12Z)); Coenzyme A; Cytidine monophosphate; Cytidine triphosphate; Dihydroxyacetone phosphate; Glycerol 3-phosphate; Hydrogen Ion; LPA(14:0/0:0); NAD; NADH; PA(14:0/16:1(9Z)); PG(14:0/16:1(9Z)); PGP(14:0/16:1(9Z)); Palmitoleyl-CoA; Phosphate; Pyrophosphate; Tetradecanoyl-CoA; Water

## Steps
1. NADH + Dihydroxyacetone phosphate + Hydrogen Ion => NAD + Glycerol 3-phosphate; enzyme: Glycerol-3-phosphate dehydrogenase [NAD(+)], cytoplasmic (gpdh-2)
2. Tetradecanoyl-CoA + Glycerol 3-phosphate => Coenzyme A + LPA(14:0/0:0); enzyme: Probable glycerol-3-phosphate acyltransferase, mitochondrial (acl-6)
3. LPA(14:0/0:0) + Palmitoleyl-CoA => Coenzyme A + PA(14:0/16:1(9Z)); enzyme: Putative 1-acyl-sn-glycerol-3-phosphate acyltransferase acl-1 (acl-1)
4. Transport: PA(14:0/16:1(9Z)) [Mitochondrial Outer Membrane] => PA(14:0/16:1(9Z)) [Mitochondrial Inner Membrane]
5. Cytidine triphosphate + PA(14:0/16:1(9Z)) => CDP-DG(14:0/16:1(9Z)) + Pyrophosphate; enzyme: Phosphatidate cytidylyltransferase (cdgs-1); EC 2.7.7.41
6. CDP-DG(14:0/16:1(9Z)) + Glycerol 3-phosphate => Cytidine monophosphate + PGP(14:0/16:1(9Z)); enzyme: CDP-diacylglycerol--glycerol-3-phosphate 3-phosphatidyltransferase (pgs-1); EC 2.7.8.5
7. Water + PGP(14:0/16:1(9Z)) => PG(14:0/16:1(9Z)) + Phosphate; enzyme: Uncharacterized protein (F13D11.3)
8. CDP-DG(18:2(9Z,12Z)/18:2(9Z,12Z)) + PG(14:0/16:1(9Z)) => Cytidine monophosphate + CL(14:0/16:1(9Z)/18:2(9Z,12Z)/18:2(9Z,12Z)); enzyme: Probable cardiolipin synthase (CMP-forming) (crls-1)

## Linked pathways
Glycolysis via Dihydroxyacetone phosphate